Arabidopsis_Metabolism (HAHerrmann/CBM_Matlab): sucrose synthesis, gluconeogenesis, glycolysis
Organism: Arabidopsis thaliana
3 reactions and 10 genes.

- Glyceraldehyde 3-phosphate <=> Dihydroxyacetone phosphate in the cytosol. TP isomerase (EC 5.3.1.1), encoded by 2*(TPI [AT3G55440] or TIM [AT2G21170]).
- Glyceraldehyde 3-phosphate + Dihydroxyacetone phosphate <=> Fructose 1,6-bisphosphate in the cytosol. FBP aldolase (EC 4.1.2.13), encoded by 4*(FBA7 [AT4G26520] or FBA5 [AT4G26530] or FBA8 [AT3G52930] or FBA6 [AT2G36460] or FBA4 [AT5G03690]).
- Fructose 1,6-bisphosphate + H2O, water => Orthophosphate + Fructose 6-phosphate in the cytosol. FBPase_c (EC 3.1.3.11), encoded by 4*(FBP [AT1G43670]).

Genes: 2*, TPI, TIM, 4*, FBA7, FBA5, FBA8, FBA6, FBA4, FBP